Path2Models BMID000000141099: Isoquinoline alkaloid biosynthesis
Organism: Geobacillus sp. (strain WCH70)
2 reactions and 2 genes.
The model assigns no subsystems; reactions are grouped by the KEGG pathway of their KEGG reaction, so a group may be only a fragment of its pathway. Arrows are two-way because the pipeline did not curate directions.

reaction | equation | compartment | EC | gene rule | PMID
MNXR32524_i: L-tyrosine:2-oxoglutarate aminotransferase | 2-oxoglutarate + L-tyrosine zwitterion <-> 3-(4-hydroxyphenyl)pyruvate + L-glutamate | intracellular | 2.6.1.1, 2.6.1.5, 2.6.1.57, 2.6.1.9 | GWCH70_2112 or GWCH70_2137 | -
MNXR14134_i: L-Tyrosine:oxygen oxidoreductase (deaminating) | H(+) + H2O + dioxygen + L-tyrosine zwitterion <-> H(+) + NH4(+) + 3-(4-hydroxyphenyl)pyruvate + hydrogen peroxide | intracellular | 1.4.3.2 | GWCH70_2112 or GWCH70_2137 | -

Genes: GWCH70_2112, GWCH70_2137